Model Exported from COBRA Toolbox (emilpaulitz/PCM): MetaCyc:urea cycle
Organism: Arabidopsis thaliana
5 reactions and 6 genes.

- 2 Adenosine 5-triphosphate + Ammonia + Bicarbonate => 2 Adenosine 5-diphosphate + Orthophosphate + 2 H+, proton + Carbamoyl phosphate in the chloroplast. rxn07456 (EC 6.3.5.5), encoded by CARB [At1g29900] or CARA [At3g27740].
- N-(L-Arginino)succinate <=> L-Arginine + 2 H+, proton + Fumarate in the chloroplast. 2-(Nomega-L-arginino)succinate arginine-lyase (fumarate-forming) (EC 4.3.2.1), encoded by AT5G10920 [At5g10920].
- H2O, water + L-Arginine <=> L-Ornithine + Urea in the chloroplast. L-arginine amidinohydrolase (EC 3.5.3.1), encoded by ARGAH2 [At4g08870]. Imported from aragem model, gpr from Uniprot
- L-Ornithine + Carbamoyl phosphate <=> Orthophosphate + L-Citrulline in the chloroplast. Carbamoyl-phosphate:L-ornithine carbamoyltransferase (EC 2.1.3.3), encoded by OTC [At1g75330].
- Adenosine 5-triphosphate + Aspartate + L-Citrulline => Diphosphate, Pyrophosphate + Adenosine 5-monophosphate + N-(L-Arginino)succinate in the chloroplast. L-Citrulline:L-aspartate ligase (AMP-forming) (EC 6.3.4.5), encoded by AT4G24830 [At4g24830].

Genes: AT5G10920, OTC, AT4G24830, CARB, CARA, ARGAH2